Metabolic pathways - Streptomyces ambofaciens (part 5 of 9)
KEGG pathway samb01100
Organism: Streptomyces ambofaciens (Prokaryotes > Bacteria > Actinomycetota > Streptomyces)
The steps and any description are KEGG's general ones. This genome's genes are matched to them by orthology.

[dTDP-D-forosamine biosynthesis (module M00802, partly present)]
3) dTDP-4-oxo-2,6-dideoxy-D-glucose <=> dTDP-4-oxo-2,3,6-trideoxy-D-glucose. dTDP-4-oxo-2,6-dideoxy-D-glucose + Reduced ferredoxin + H+ <=> dTDP-4-oxo-2,3,6-trideoxy-D-glucose + H2O + Oxidized ferredoxin (R08930, EC 4.2.1.164). Catalysed by dTDP-4-dehydro-2,6-dideoxy-D-glucose 3-dehydratase: srm24 (SAM23877_5613).
4) dTDP-4-oxo-2,3,6-trideoxy-D-glucose <=> dTDP-4-amino-2,3,4,6-tetradeoxy-D-glucose. dTDP-4-oxo-2,3,6-trideoxy-D-glucose + L-Glutamate <=> dTDP-4-amino-2,3,4,6-tetradeoxy-D-glucose + 2-Oxoglutarate (R08931, EC 2.6.1.110). Catalysed by dTDP-4-dehydro-2,3,6-trideoxy-D-glucose 4-aminotransferase: srm20 (SAM23877_5617).
5) dTDP-4-amino-2,3,4,6-tetradeoxy-D-glucose <=> dTDP-D-forosamine. Reaction R08932. No gene is listed for this step.

[Ergothioneine biosynthesis, bacteria, histidine => ergothioneine (module M01062, partly present)]
1) L-Glutamate + L-Cysteine <=> gamma-L-Glutamyl-L-cysteine. ATP + L-Glutamate + L-Cysteine <=> ADP + Orthophosphate + gamma-L-Glutamyl-L-cysteine (R00894, EC 6.3.2.2). Catalysed by glutamate---cysteine ligase: SAM23877_6630; glutamate---cysteine ligase / carboxylate-amine ligase: SAM23877_0877.
2) New starting compound: L-Histidine <=> Hercynine. L-Histidine + 3 S-Adenosyl-L-methionine + H+ <=> Hercynine + 3 S-Adenosyl-L-homocysteine (R01169, EC 2.1.1.44). Catalysed by L-histidine Nalpha-methyltransferase: egtD (SAM23877_6627).
3) gamma-L-Glutamyl-L-cysteine + Hercynine <=> gamma-L-Glutamyl-S-(hercyn-2-yl)-L-cysteine S-oxide. Hercynine + gamma-L-Glutamyl-L-cysteine + Oxygen <=> gamma-L-Glutamyl-S-(hercyn-2-yl)-L-cysteine S-oxide + H2O (R11013, EC 1.14.99.50). Catalysed by gamma-glutamyl hercynylcysteine S-oxide synthase: egtB (SAM23877_6629).
4) gamma-L-Glutamyl-S-(hercyn-2-yl)-L-cysteine S-oxide <=> S-(Hercyn-2-yl)-L-cysteine S-oxide. gamma-L-Glutamyl-S-(hercyn-2-yl)-L-cysteine S-oxide + H2O <=> S-(Hercyn-2-yl)-L-cysteine S-oxide + L-Glutamate (R11021, EC 3.5.1.118). Catalysed by gamma-glutamyl hercynylcysteine S-oxide hydrolase: egtC (SAM23877_6628).
5) S-(Hercyn-2-yl)-L-cysteine S-oxide <=> Ergothioneine. Reaction R11023. No gene is listed for this step.

[Phenylalanine biosynthesis, chorismate => phenylpyruvate => phenylalanine (module M00024, partly present)]
1) Chorismate <=> Prephenate (R01715, EC 5.4.99.5). Catalysed by chorismate mutase: SAM23877_2105; chorismate mutase: SAM23877_4598; chorismate mutase: SAM23877_1820.
2) Prephenate <=> Phenylpyruvate. Prephenate <=> Phenylpyruvate + H2O + CO2 (R01373, EC 4.2.1.51). Catalysed by prephenate dehydratase: pheA (SAM23877_3702).
3) Phenylpyruvate <=> L-Phenylalanine. L-Phenylalanine + 2-Oxoglutarate <=> Phenylpyruvate + L-Glutamate (R00694, EC 2.6.1.1, 2.6.1.9). Catalysed by aspartate aminotransferase: aspC; histidinol-phosphate aminotransferase: SAM23877_1932, hisC, pat.

[C1-unit interconversion, prokaryotes (module M00140, partly present)]
1) Tetrahydrofolate <=> 5,10-Methylenetetrahydrofolate. 5,10-Methylenetetrahydrofolate + Glycine + H2O <=> Tetrahydrofolate + L-Serine (R00945, EC 2.1.2.1). Catalysed by glycine hydroxymethyltransferase: glyA (SAM23877_4653), glyA (SAM23877_5109), glyA (SAM23877_5207).
2) 5,10-Methylenetetrahydrofolate <=> 5,10-Methenyltetrahydrofolate. 5,10-Methylenetetrahydrofolate + NADP+ <=> 5,10-Methenyltetrahydrofolate + NADPH (R01220, EC 1.5.1.5). Catalysed by methylenetetrahydrofolate dehydrogenase (NADP+) / methenyltetrahydrofolate cyclohydrolase: folD (SAM23877_4635).
3) 5,10-Methenyltetrahydrofolate <=> 10-Formyltetrahydrofolate. 5,10-Methenyltetrahydrofolate + H2O <=> 10-Formyltetrahydrofolate + H+ (R01655, EC 3.5.4.9). Catalysed by methylenetetrahydrofolate dehydrogenase (NADP+) / methenyltetrahydrofolate cyclohydrolase: folD.
4) 10-Formyltetrahydrofolate <=> Tetrahydrofolate. Reaction R00943. No gene is listed for this step.

[Histidine degradation, histidine => N-formiminoglutamate => glutamate (module M00045, partly present)]
1) L-Histidine <=> Urocanate. L-Histidine <=> Urocanate + Ammonia (R01168, EC 4.3.1.3). Catalysed by histidine ammonia-lyase: hutH (SAM23877_4753).
2) Urocanate <=> 4-Imidazolone-5-propanoate. 4-Imidazolone-5-propanoate <=> Urocanate + H2O (R02914, EC 4.2.1.49). Catalysed by urocanate hydratase: hutU (SAM23877_3124).
3) 4-Imidazolone-5-propanoate <=> N-Formimino-L-glutamate. 4-Imidazolone-5-propanoate + H2O <=> N-Formimino-L-glutamate (R02288, EC 3.5.2.7). Catalysed by imidazolonepropionase: hutI (SAM23877_3121).
4) N-Formimino-L-glutamate <=> N-Formyl-L-glutamate. Reaction R02286. No gene is listed for this step.
5) N-Formyl-L-glutamate <=> L-Glutamate. Reaction R00525. No gene is listed for this step.

[Isoleucine biosynthesis, pyruvate => 2-oxobutanoate (module M00535, partly present)]
1) Pyruvate <=> (R)-2-Methylmalate. Reaction R07399. No gene is listed for this step.
2) (R)-2-Methylmalate <=> 2-Methylmaleate. (R)-2-Methylmalate <=> 2-Methylmaleate + H2O (R03896, EC 4.2.1.35). Catalysed by 3-isopropylmalate/(R)-2-methylmalate dehydratase large subunit: leuC; 3-isopropylmalate/(R)-2-methylmalate dehydratase small subunit: leuD.
3) 2-Methylmaleate <=> D-erythro-3-Methylmalate. 2-Methylmaleate + H2O <=> D-erythro-3-Methylmalate (R03898, EC 4.2.1.35). Catalysed by 3-isopropylmalate/(R)-2-methylmalate dehydratase large subunit: leuC; 3-isopropylmalate/(R)-2-methylmalate dehydratase small subunit: leuD.
4) D-erythro-3-Methylmalate <=> 2-Oxobutanoate. 2-Oxobutanoate + CO2 + NADH + H+ <=> D-erythro-3-Methylmalate + NAD+ (R00994, EC 1.1.1.85). Catalysed by 3-isopropylmalate dehydrogenase: leuB.

[Guanine ribonucleotide degradation, GMP => Urate (module M00959, partly present)]
1) GMP <=> Guanosine. GMP + H2O <=> Guanosine + Orthophosphate (R01227, EC 3.1.3.5). Catalysed by 5'-nucleotidase: SAM23877_3531; 5'-nucleotidase: nagD.
2) Guanosine <=> Guanine. Guanosine + Orthophosphate <=> Guanine + alpha-D-Ribose 1-phosphate (R02147, EC 2.4.2.1). Catalysed by purine-nucleoside phosphorylase: punA; purine-nucleoside/S-methyl-5'-thioadenosine phosphorylase / adenosine deaminase: SAM23877_2172.
3) Guanine <=> Xanthine. Reaction R01676. No gene is listed for this step.
4) Xanthine <=> Urate. Reaction R02103 (SAM23877_1214, SAM23877_6851, yagS, SAM23877_1216, SAM23877_6853), as in step 1 of module M00546.

[Thiamine salvage pathway, HMP/HET => TMP (module M00899, partly present)]
1) 5-(2-Hydroxyethyl)-4-methylthiazole <=> 4-Methyl-5-(2-phosphooxyethyl)thiazole. Reaction R04448. No gene is listed for this step.
2) New starting compound: 4-Amino-5-hydroxymethyl-2-methylpyrimidine <=> 4-Amino-2-methyl-5-(phosphooxymethyl)pyrimidine. ATP + 4-Amino-5-hydroxymethyl-2-methylpyrimidine <=> ADP + 4-Amino-2-methyl-5-(phosphooxymethyl)pyrimidine (R03471, EC 2.7.1.49). Catalysed by hydroxymethylpyrimidine/phosphomethylpyrimidine kinase: thiD.
3) 4-Amino-2-methyl-5-(phosphooxymethyl)pyrimidine <=> 4-Amino-5-hydroxymethyl-2-methylpyrimidine diphosphate. Reaction R04509 (thiD), as in step 7 of module M00895.
4) 4-Amino-5-hydroxymethyl-2-methylpyrimidine diphosphate + 4-Methyl-5-(2-phosphooxyethyl)thiazole <=> Thiamin monophosphate. 4-Amino-5-hydroxymethyl-2-methylpyrimidine diphosphate + 4-Methyl-5-(2-phosphooxyethyl)thiazole <=> Diphosphate + Thiamin monophosphate (R03223, EC 2.5.1.3). Catalysed by thiamine-phosphate pyrophosphorylase: thiE.

[Polyamine biosynthesis, arginine => agmatine => putrescine => spermidine (module M00133, partly present)]
1) L-Arginine <=> Agmatine. L-Arginine <=> Agmatine + CO2 (R00566, EC 4.1.1.19). Catalysed by arginine decarboxylase: adiA (SAM23877_0372); arginine decarboxylase: SAM23877_0899.
2) Agmatine <=> Putrescine. Reaction R01157. No gene is listed for this step.
3) New starting compound: S-Adenosyl-L-methionine <=> S-Adenosylmethioninamine. Reaction R00178. No gene is listed for this step.
4) S-Adenosylmethioninamine + Putrescine <=> Spermidine. S-Adenosylmethioninamine + Putrescine <=> 5'-Methylthioadenosine + Spermidine (R01920, EC 2.5.1.16). Catalysed by spermidine synthase: speE (SAM23877_3965), speE (SAM23877_7155).

[Toluene degradation, toluene => benzoate (module M00538, partly present)]
1) Toluene <=> Benzyl alcohol. Reaction R02550. No gene is listed for this step.
2) Benzyl alcohol <=> Benzaldehyde. Benzyl alcohol + NAD+ <=> Benzaldehyde + NADH + H+ (R01763, EC 1.1.1.90). Catalysed by aryl-alcohol dehydrogenase: geoA.
3) Benzaldehyde <=> Benzoate. Benzaldehyde + NAD+ + H2O <=> Benzoate + NADH + H+ (R01419, EC 1.2.1.28). Catalysed by benzaldehyde dehydrogenase (NAD): xylC.

[Glycogen degradation, glycogen => glucose-6P (module M00855, partly present)]
1) Starch <=> D-Glucose 1-phosphate. Starch + Orthophosphate <=> Amylose + D-Glucose 1-phosphate (R02111, EC 2.4.1.1). Catalysed by glycogen phosphorylase: glgP (SAM23877_5186); 4-alpha-glucanotransferase: malQ (SAM23877_2698).
2) D-Glucose 1-phosphate <=> D-Glucose 6-phosphate (R08639, EC 5.4.2.2). Catalysed by phosphoglucomutase: pgm.

[dTDP-D-desosamine biosynthesis (module M00797, partly present)]
1) dTDP-4-oxo-6-deoxy-D-glucose <=> dTDP-4-amino-4,6-dideoxy-D-glucose. Reaction R02773. No gene is listed for this step.
2) dTDP-4-amino-4,6-dideoxy-D-glucose <=> dTDP-3-oxo-4,6-dideoxy-D-glucose. Reaction R08583. No gene is listed for this step.
3) dTDP-3-oxo-4,6-dideoxy-D-glucose <=> dTDP-3-amino-3,4,6-trideoxy-D-glucose. dTDP-3-oxo-4,6-dideoxy-D-glucose + L-Glutamate <=> dTDP-3-amino-3,4,6-trideoxy-D-glucose + 2-Oxoglutarate (R06426, EC 2.6.1.106). Catalysed by dTDP-3-amino-2,3,6-trideoxy-4-keto-D-glucose/dTDP-3-amino-3,4,6-trideoxy-alpha-D-glucose/dTDP-2,6-dideoxy-D-kanosamine transaminase: SAM23877_7111.
4) dTDP-3-amino-3,4,6-trideoxy-D-glucose <=> dTDP-D-desosamine. dTDP-3-amino-3,4,6-trideoxy-D-glucose + 2 S-Adenosyl-L-methionine <=> dTDP-D-desosamine + 2 S-Adenosyl-L-homocysteine (R06427, EC 2.1.1.234). Catalysed by dTDP-3-amino-3,4,6-trideoxy-alpha-D-glucopyranose N,N-dimethyltransferase: SAM23877_7121.

[dTDP-L-Rha biosynthesis, Glc-1P => dTDP-L-Rha (module M00793, partly present)]
1) D-Glucose 1-phosphate <=> dTDP-glucose. dTTP + D-Glucose 1-phosphate <=> Diphosphate + dTDP-glucose (R02328, EC 2.7.7.24). Catalysed by glucose-1-phosphate thymidylyltransferase: srm16 (SAM23877_5621), SAM23877_7104.
2) dTDP-glucose <=> dTDP-4-oxo-6-deoxy-D-glucose. dTDP-glucose <=> dTDP-4-oxo-6-deoxy-D-glucose + H2O (R06513, EC 4.2.1.46). Catalysed by dTDP-glucose 4,6-dehydratase: SAM23877_0837, srm17 (SAM23877_5620), SAM23877_5910, strE (SAM23877_6780), SAM23877_7105.
3) dTDP-4-oxo-6-deoxy-D-glucose <=> dTDP-4-dehydro-beta-L-rhamnose. Reaction R06514. No gene is listed for this step.
4) dTDP-4-dehydro-beta-L-rhamnose <=> dTDP-L-rhamnose. Reaction R02777. No gene is listed for this step.

[GDP-DDmanHep biosynthesis, sedoheptulose-7P => GDP-DDmanHep (module M01028, partly present)]
1) Sedoheptulose 7-phosphate <=> D-glycero-alpha-D-manno-Heptose 7-phosphate (R09769, EC 5.3.1.28). Catalysed by D-sedoheptulose 7-phosphate isomerase: gmhA.
2) D-glycero-alpha-D-manno-Heptose 7-phosphate <=> D-glycero-alpha-D-manno-Heptose 1,7-bisphosphate. Reaction R09770. No gene is listed for this step.
3) D-glycero-alpha-D-manno-Heptose 1,7-bisphosphate <=> D-glycero-alpha-D-manno-Heptose 1-phosphate. D-glycero-alpha-D-manno-Heptose 1,7-bisphosphate + H2O <=> D-glycero-alpha-D-manno-Heptose 1-phosphate + Orthophosphate (R09771, EC 3.1.3.83). Catalysed by D-glycero-D-manno-heptose 1,7-bisphosphate phosphatase: SAM23877_5913.
4) D-glycero-alpha-D-manno-Heptose 1-phosphate <=> GDP-D-glycero-alpha-D-manno-heptose. Reaction R09772. No gene is listed for this step.

[UDP-Xyl/L-Ara biosynthesis, UDP-Glc => UDP-Xyl => UDP-L-Ala (module M00997, partly present)]
1) UDP-glucose <=> UDP-glucuronate. UDP-glucose + H2O + 2 NAD+ <=> UDP-glucuronate + 2 NADH + 2 H+ (R00286, EC 1.1.1.22). Catalysed by UDPglucose 6-dehydrogenase: rkpK (SAM23877_3103).
2) UDP-glucuronate <=> UDP-D-xylose. UDP-glucuronate <=> UDP-D-xylose + CO2 (R01384, EC 4.1.1.35). Catalysed by UDP-glucuronate decarboxylase: cgc9 (SAM23877_6665).
3) UDP-D-xylose <=> UDP-L-arabinose. Reaction R01473. No gene is listed for this step.

[Zeaxanthin biosynthesis, lycopene => beta-carotene => zeaxanthin (module M01045, partly present)]
1) Lycopene <=> gamma-Carotene (R05341, EC 5.5.1.19). Catalysed by lycopene beta-cyclase: SAM23877_7077.
2) gamma-Carotene <=> beta-Carotene (R03824, EC 5.5.1.19). Catalysed by lycopene beta-cyclase: SAM23877_7077.
3) beta-Carotene => beta-Cryptoxanthin. Reaction R07558. No gene is listed for this step.
4) beta-Cryptoxanthin => Zeaxanthin. Reaction R07559. No gene is listed for this step.

[Further reactions]
- Acetoacetyl-[acp] <=> (3R)-3-Hydroxybutanoyl-[acyl-carrier protein]. (3R)-3-Hydroxybutanoyl-[acyl-carrier protein] + NADP+ <=> Acetoacetyl-[acp] + NADPH + H+ (R04533, EC 1.1.1.100). Catalysed by 3-oxoacyl-[acyl-carrier protein] reductase: yjdA (SAM23877_1376), fabG (SAM23877_1410), fabG (SAM23877_1883), SAM23877_1902, SAM23877_4315, SAM23877_4494, SAM23877_5025, bdcA (SAM23877_5973).
- Butyryl-[acp] + Malonyl-[acyl-carrier protein] <=> 3-Oxohexanoyl-[acp]. Butyryl-[acp] + Malonyl-[acyl-carrier protein] <=> 3-Oxohexanoyl-[acp] + CO2 + Acyl-carrier protein (R04952, EC 2.3.1.179). Catalysed by 3-oxoacyl-[acyl-carrier-protein] synthase II: fabF.
- 3-Oxohexanoyl-[acp] <=> (3R)-3-Hydroxyhexanoyl-[acyl-carrier protein]. (3R)-3-Hydroxyhexanoyl-[acyl-carrier protein] + NADP+ <=> 3-Oxohexanoyl-[acp] + NADPH + H+ (R04953, EC 1.1.1.100). Catalysed by 3-oxoacyl-[acyl-carrier protein] reductase: yjdA, fabG, SAM23877_1902, SAM23877_4315, SAM23877_4494, SAM23877_5025, bdcA.
- Hexanoyl-[acp] + Malonyl-[acyl-carrier protein] <=> 3-Oxooctanoyl-[acp]. Hexanoyl-[acp] + Malonyl-[acyl-carrier protein] <=> 3-Oxooctanoyl-[acp] + CO2 + Acyl-carrier protein (R04957, EC 2.3.1.179). Catalysed by 3-oxoacyl-[acyl-carrier-protein] synthase II: fabF.
- 3-Oxooctanoyl-[acp] <=> (3R)-3-Hydroxyoctanoyl-[acyl-carrier protein]. (3R)-3-Hydroxyoctanoyl-[acyl-carrier protein] + NADP+ <=> 3-Oxooctanoyl-[acp] + NADPH + H+ (R04536, EC 1.1.1.100). Catalysed by 3-oxoacyl-[acyl-carrier protein] reductase: yjdA, fabG, SAM23877_1902, SAM23877_4315, SAM23877_4494, SAM23877_5025, bdcA.
- Octanoyl-[acp] + Malonyl-[acyl-carrier protein] <=> 3-Oxodecanoyl-[acp]. Octanoyl-[acp] + Malonyl-[acyl-carrier protein] <=> 3-Oxodecanoyl-[acp] + CO2 + Acyl-carrier protein (R04960, EC 2.3.1.179). Catalysed by 3-oxoacyl-[acyl-carrier-protein] synthase II: fabF.
- 3-Oxodecanoyl-[acp] <=> (3R)-3-Hydroxydecanoyl-[acyl-carrier protein]. (3R)-3-Hydroxydecanoyl-[acyl-carrier protein] + NADP+ <=> 3-Oxodecanoyl-[acp] + NADPH (R04534, EC 1.1.1.100). Catalysed by 3-oxoacyl-[acyl-carrier protein] reductase: yjdA, fabG, SAM23877_1902, SAM23877_4315, SAM23877_4494, SAM23877_5025, bdcA.
- Decanoyl-[acp] + Malonyl-[acyl-carrier protein] <=> 3-Oxododecanoyl-[acp]. Decanoyl-[acp] + Malonyl-[acyl-carrier protein] <=> 3-Oxododecanoyl-[acp] + CO2 + Acyl-carrier protein (R04963, EC 2.3.1.179). Catalysed by 3-oxoacyl-[acyl-carrier-protein] synthase II: fabF.
- 3-Oxododecanoyl-[acp] <=> (3R)-3-Hydroxydodecanoyl-[acyl-carrier protein]. (3R)-3-Hydroxydodecanoyl-[acyl-carrier protein] + NADP+ <=> 3-Oxododecanoyl-[acp] + NADPH + H+ (R04964, EC 1.1.1.100). Catalysed by 3-oxoacyl-[acyl-carrier protein] reductase: yjdA, fabG, SAM23877_1902, SAM23877_4315, SAM23877_4494, SAM23877_5025, bdcA.
- Dodecanoyl-[acyl-carrier protein] + Malonyl-[acyl-carrier protein] <=> 3-Oxotetradecanoyl-[acp]. Dodecanoyl-[acyl-carrier protein] + Malonyl-[acyl-carrier protein] <=> 3-Oxotetradecanoyl-[acp] + CO2 + Acyl-carrier protein (R04726, EC 2.3.1.179). Catalysed by 3-oxoacyl-[acyl-carrier-protein] synthase II: fabF.
- 3-Oxotetradecanoyl-[acp] <=> (3R)-3-Hydroxytetradecanoyl-[acyl-carrier protein]. (3R)-3-Hydroxytetradecanoyl-[acyl-carrier protein] + NADP+ <=> 3-Oxotetradecanoyl-[acp] + NADPH + H+ (R04566, EC 1.1.1.100). Catalysed by 3-oxoacyl-[acyl-carrier protein] reductase: yjdA, fabG, SAM23877_1902, SAM23877_4315, SAM23877_4494, SAM23877_5025, bdcA.
- Tetradecanoyl-[acp] + Malonyl-[acyl-carrier protein] <=> 3-Oxohexadecanoyl-[acp]. Tetradecanoyl-[acp] + Malonyl-[acyl-carrier protein] <=> 3-Oxohexadecanoyl-[acp] + CO2 + Acyl-carrier protein (R04968, EC 2.3.1.179). Catalysed by 3-oxoacyl-[acyl-carrier-protein] synthase II: fabF.
- 3-Oxohexadecanoyl-[acp] <=> (3R)-3-Hydroxypalmitoyl-[acyl-carrier protein]. (3R)-3-Hydroxypalmitoyl-[acyl-carrier protein] + NADP+ <=> 3-Oxohexadecanoyl-[acp] + NADPH + H+ (R04543, EC 1.1.1.100). Catalysed by 3-oxoacyl-[acyl-carrier protein] reductase: yjdA, fabG, SAM23877_1902, SAM23877_4315, SAM23877_4494, SAM23877_5025, bdcA.
- 3-Oxopropanoate <=> 3-Hydroxypropanoate. 3-Hydroxypropanoate + NADP+ <=> 3-Oxopropanoate + NADPH + H+ (R09289, EC 1.1.1.-). Catalysed by 3-hydroxypropanoate dehydrogenase: SAM23877_4850.
- 3-Hydroxypropionyl-CoA <=> Propenoyl-CoA. 3-Hydroxypropionyl-CoA <=> Propenoyl-CoA + H2O (R03045, EC 4.2.1.17). Catalysed by enoyl-CoA hydratase: echA; 3-hydroxyacyl-CoA dehydrogenase / enoyl-CoA hydratase / 3-hydroxybutyryl-CoA epimerase: SAM23877_6384.
- Malonyl-CoA <=> 3,5,7,9,11,13,15-Heptaoxo-hexadecanoyl-[acp]. 8 Malonyl-CoA + Acyl-carrier protein <=> 3,5,7,9,11,13,15-Heptaoxo-hexadecanoyl-[acp] + 8 CO2 + 8 CoA (R09258, EC 2.3.1.-). Catalysed by minimal PKS ketosynthase (KS/KS alpha): alpA (SAM23877_0196), alpR (SAM23877_0208), alpR (SAM23877_7465), alpA (SAM23877_7477); minimal PKS chain-length factor (CLF/KS beta): alpB (SAM23877_0195), alpQ (SAM23877_0207), alpQ (SAM23877_7466), alpB (SAM23877_7478); minimal PKS acyl carrier protein: alpC (SAM23877_0194), alpC (SAM23877_7479).
- 3,5,7,9,11,13,15-Heptaoxo-hexadecanoyl-[acp] <=> 7,9,12-Octaketide intermediate 1 (R09259). Catalysed by minimal PKS ketosynthase (KS/KS alpha): alpA, alpR; minimal PKS chain-length factor (CLF/KS beta): alpB, alpQ; minimal PKS acyl carrier protein: alpC.
- 7,9,12-Octaketide intermediate 1 <=> 7,9,12-Octaketide intermediate 2. 7,9,12-Octaketide intermediate 1 + NADPH + H+ <=> 7,9,12-Octaketide intermediate 2 + NADP+ (R09262, EC 1.1.1.-). Catalysed by ketoreductase: alpD (SAM23877_0193), alpD (SAM23877_7480).
- 7,9,12-Octaketide intermediate 2 <=> 7,9,12-Octaketide intermediate 3. 7,9,12-Octaketide intermediate 2 <=> 7,9,12-Octaketide intermediate 3 + 2 H2O (R09265, EC 4.2.1.-). Catalysed by aromatase: alpE (SAM23877_0192), alpP (SAM23877_0205), alpP (SAM23877_7468), alpE (SAM23877_7481).
- Malonamoyl-[acyl-carrier protein] + Malonyl-CoA <=> 18-Carbamoyl-3,5,7,9,11,13,15,17-octaoxooctadecanoyl-[acp]. Malonamoyl-[acyl-carrier protein] + 8 Malonyl-CoA <=> 18-Carbamoyl-3,5,7,9,11,13,15,17-octaoxooctadecanoyl-[acp] + 8 CO2 + 8 CoA (R11516, EC 2.3.1.260). Catalysed by minimal PKS ketosynthase (KS/KS alpha): alpA, alpR; minimal PKS chain-length factor (CLF/KS beta): alpB, alpQ; minimal PKS acyl carrier protein: alpC.
- 18-Carbamoyl-3,5,7,9,11,13,15,17-octaoxooctadecanoyl-[acp] <=> C-9 Reduced nonaketamide. 18-Carbamoyl-3,5,7,9,11,13,15,17-octaoxooctadecanoyl-[acp] + NADPH + H+ <=> C-9 Reduced nonaketamide + NADP+ (R06642, EC 1.1.1.-). Catalysed by ketoreductase: alpD.
- Malonyl-CoA <=> 3,5,7,9,11,13,15,17,19-Nonaoxo-eicosanoyl-[acp]. 10 Malonyl-CoA + Acyl-carrier protein <=> 3,5,7,9,11,13,15,17,19-Nonaoxo-eicosanoyl-[acp] + 10 CO2 + 10 CoA (R06643, EC 2.3.1.235, 2.3.1.-). Catalysed by minimal PKS ketosynthase (KS/KS alpha): alpA, alpR; minimal PKS chain-length factor (CLF/KS beta): alpB, alpQ; minimal PKS acyl carrier protein: alpC.
- 7,9,12-Decaketide intermediate 1 <=> 7,9,12-Decaketide intermediate 2. 7,9,12-Decaketide intermediate 1 + NADPH + H+ <=> 7,9,12-Decaketide intermediate 2 + NADP+ (R09263, EC 1.1.1.-). Catalysed by ketoreductase: alpD.
- Long-chain trans-2-enoyl-[acyl-carrier protein] => Long-chain acyl-[acyl-carrier protein]. Long-chain acyl-[acyl-carrier protein] + NAD+ <=> Long-chain trans-2-enoyl-[acyl-carrier protein] + NADH + H+ (R13261, EC 1.3.1.118). Catalysed by meromycolic acid enoyl-[acyl-carrier protein] reductase: inhA (SAM23877_1882).
- Very-long-chain trans-2-enoyl-[acyl-carrier protein] => Very-long-chain acyl-[acyl-carrier protein]. Very-long-chain acyl-[acyl-carrier protein] + NAD+ <=> Very-long-chain trans-2-enoyl-[acyl-carrier protein] + NADH + H+ (R13265, EC 1.3.1.118). Catalysed by meromycolic acid enoyl-[acyl-carrier protein] reductase: inhA.
- Ultra-long-chain mono-unsaturated trans-2-enoyl-[acyl-carrier protein] <=> Ultra-long-chain mono-unsaturated acyl-[acyl-carrier protein]. Ultra-long-chain mono-unsaturated acyl-[acyl-carrier protein] + NAD+ <=> Ultra-long-chain mono-unsaturated trans-2-enoyl-[acyl-carrier protein] + NADH + H+ (R13269, EC 1.3.1.118). Catalysed by meromycolic acid enoyl-[acyl-carrier protein] reductase: inhA.
- Ultra-long-chain di-unsaturated trans-2-enoyl-[acyl-carrier protein] <=> Ultra-long-chain di-unsaturated acyl-[acyl-carrier protein]. Ultra-long-chain di-unsaturated acyl-[acyl-carrier protein] + NAD+ <=> Ultra-long-chain di-unsaturated trans-2-enoyl-[acyl-carrier protein] + NADH + H+ (R13273, EC 1.3.1.118). Catalysed by meromycolic acid enoyl-[acyl-carrier protein] reductase: inhA.
- 2-Hydroxymuconate <=> gamma-Oxalocrotonate (R03966, EC 5.3.2.6). Catalysed by 4-oxalocrotonate tautomerase: SAM23877_4495.
- 2-Hydroxy-5-methyl-cis,cis-muconate <=> 2-Oxo-5-methyl-cis-muconate (R05389, EC 5.3.2.6). Catalysed by 4-oxalocrotonate tautomerase: SAM23877_4495.
- 3-Oxo-OPC8-CoA <=> OPC6-CoA. OPC6-CoA + Acetyl-CoA <=> CoA + 3-Oxo-OPC8-CoA (R07891, EC 2.3.1.16). Catalysed by acetyl-CoA acyltransferase: fadA.
- 3-Oxo-OPC6-CoA <=> OPC4-CoA. OPC4-CoA + Acetyl-CoA <=> CoA + 3-Oxo-OPC6-CoA (R07895, EC 2.3.1.16). Catalysed by acetyl-CoA acyltransferase: fadA.
- 3-Oxo-OPC4-CoA <=> (+)-7-Isojasmonic acid CoA. (+)-7-Isojasmonic acid CoA + Acetyl-CoA <=> CoA + 3-Oxo-OPC4-CoA (R07899, EC 2.3.1.16). Catalysed by acetyl-CoA acyltransferase: fadA.
- 2-Oxoglutarate <=> L-Glutamate. L-Glutamate + NADP+ + H2O <=> 2-Oxoglutarate + Ammonia + NADPH + H+ (R00248, EC 1.4.1.13, 1.4.1.4). Catalysed by glutamate dehydrogenase (NADP+): gdhA (SAM23877_4496); glutamate synthase (NADPH) large chain: gltB (SAM23877_2113); glutamate synthase (NADPH) small chain: gltD (SAM23877_2056), gltD (SAM23877_2112).
- D-Erythrose 4-phosphate + Glycerone phosphate <=> Sedoheptulose 1,7-bisphosphate. Sedoheptulose 1,7-bisphosphate <=> Glycerone phosphate + D-Erythrose 4-phosphate (R01829, EC 4.1.2.13). Catalysed by fructose-bisphosphate aldolase, class II: SAM23877_1132, fba.
- 5'-Methylthioadenosine <=> S-Methyl-5-thio-D-ribose 1-phosphate. 5'-Methylthioadenosine + Orthophosphate <=> Adenine + S-Methyl-5-thio-D-ribose 1-phosphate (R01402, EC 2.4.2.28). Catalysed by 5'-methylthioadenosine phosphorylase: SAM23877_3237; purine-nucleoside/S-methyl-5'-thioadenosine phosphorylase / adenosine deaminase: SAM23877_2172.
- S-Methyl-5-thio-D-ribose 1-phosphate <=> S-Methyl-5-thio-D-ribulose 1-phosphate (R04420, EC 5.3.1.23). Catalysed by methylthioribose-1-phosphate isomerase: mtnA (SAM23877_3052).
- trans-Anhydromevalonate 5-phosphate <=> Isopentenyl phosphate. trans-Anhydromevalonate 5-phosphate <=> Isopentenyl phosphate + CO2 (R12895, EC 4.1.1.126). Catalysed by flavin prenyltransferase: SAM23877_4306.
- Chorismate <=> 2-Amino-2-deoxyisochorismate. 2-Amino-2-deoxyisochorismate + L-Glutamate <=> Chorismate + L-Glutamine (R08956, EC 2.6.1.86). Catalysed by 2-amino-4-deoxychorismate synthase: phzB (SAM23877_2213).
- Dolichyl phosphate D-mannose + [Protein]-L-serine <=> (Man)1 (Ser/Thr)1. Dolichyl phosphate D-mannose + [Protein]-L-serine <=> Dolichyl phosphate + G13027 (R07620, EC 2.4.1.109). Catalysed by dolichyl-phosphate-mannose-protein mannosyltransferase: SAM23877_3201.
- L-2-Aminoadipate <=> 2-Oxoadipate. L-2-Aminoadipate + 2-Oxoglutarate <=> 2-Oxoadipate + L-Glutamate (R01939, EC 2.6.1.39). Catalysed by 2-aminoadipate transaminase: lysN (SAM23877_4248).
- D-Glycerate <=> 2-Phospho-D-glycerate. D-Glycerate + ATP <=> 2-Phospho-D-glycerate + ADP (R08572, EC 2.7.1.165). Catalysed by glycerate 2-kinase: glxK (SAM23877_2241), glxK (SAM23877_6060).
- Pretetramid <=> 6-Methylpretetramide. S-Adenosyl-L-methionine + Pretetramid <=> S-Adenosyl-L-homocysteine + 6-Methylpretetramide (R09189, EC 2.1.1.-). Catalysed by C-methyltransferase: SAM23877_0753.
- 2-Phosphoglycolate <=> Glycolate. 2-Phosphoglycolate + H2O <=> Glycolate + Orthophosphate (R01334, EC 3.1.3.18). Catalysed by phosphoglycolate phosphatase: SAM23877_3382.
- Glycolate + Oxygen <=> Glyoxylate + Hydrogen peroxide (R00475, EC 1.1.3.15). Catalysed by glycolate dehydrogenase FAD-linked subunit: glcD (SAM23877_2963).
- Glyoxylate + L-Glutamate <=> 2-Oxoglutarate + Glycine. Glycine + 2-Oxoglutarate <=> Glyoxylate + L-Glutamate (R00372, EC 2.6.1.-). Catalysed by 2-aminoadipate transaminase: lysN.
- Glyoxylate <=> Glycine. L-Alanine + Glyoxylate <=> Pyruvate + Glycine (R00369, EC 2.6.1.-). Catalysed by 2-aminoadipate transaminase: lysN.
- Malonyl-[acp] methyl ester <=> 3-Ketoglutaryl-[acp] methyl ester. Malonyl-[acp] methyl ester + Malonyl-[acyl-carrier protein] <=> 3-Ketoglutaryl-[acp] methyl ester + CO2 + Acyl-carrier protein (R10115, EC 2.3.1.179). Catalysed by 3-oxoacyl-[acyl-carrier-protein] synthase II: fabF.
- 3-Ketoglutaryl-[acp] methyl ester <=> 3-Hydroxyglutaryl-[acp] methyl ester. 3-Ketoglutaryl-[acp] methyl ester + NADPH + H+ <=> 3-Hydroxyglutaryl-[acp] methyl ester + NADP+ (R10116, EC 1.1.1.100). Catalysed by 3-oxoacyl-[acyl-carrier protein] reductase: yjdA, fabG, SAM23877_1902, SAM23877_4315, SAM23877_4494, SAM23877_5025, bdcA.
- Glutaryl-[acp] methyl ester <=> 3-Ketopimeloyl-[acp] methyl ester. Glutaryl-[acp] methyl ester + Malonyl-[acyl-carrier protein] <=> 3-Ketopimeloyl-[acp] methyl ester + CO2 + Acyl-carrier protein (R10119, EC 2.3.1.179). Catalysed by 3-oxoacyl-[acyl-carrier-protein] synthase II: fabF.
- 3-Ketopimeloyl-[acp] methyl ester <=> 3-Hydroxypimeloyl-[acp] methyl ester. 3-Ketopimeloyl-[acp] methyl ester + NADPH + H+ <=> 3-Hydroxypimeloyl-[acp] methyl ester + NADP+ (R10120, EC 1.1.1.100). Catalysed by 3-oxoacyl-[acyl-carrier protein] reductase: yjdA, fabG, SAM23877_1902, SAM23877_4315, SAM23877_4494, SAM23877_5025, bdcA.
- D-Ribulose 1-phosphate <=> Glycerone phosphate. D-Ribulose 1-phosphate <=> Glycerone phosphate + Glycolaldehyde (R12696, EC 4.1.2.17). Catalysed by L-fuculose-phosphate aldolase: fucA (SAM23877_1915).
- Demethylmenaquinol <=> Menaquinol. Demethylmenaquinol + S-Adenosyl-L-methionine <=> Menaquinol + S-Adenosyl-L-homocysteine (R09736, EC 2.1.1.163). Catalysed by demethylmenaquinone methyltransferase / 2-methoxy-6-polyprenyl-1,4-benzoquinol methylase: ubiE (SAM23877_4376).
- 4-Hydroxybenzoate + all-trans-Polyprenyl diphosphate <=> 4-Hydroxy-3-polyprenylbenzoate. all-trans-Polyprenyl diphosphate + 4-Hydroxybenzoate <=> 4-Hydroxy-3-polyprenylbenzoate + Diphosphate (R05000, EC 2.5.1.39). Catalysed by 4-hydroxybenzoate polyprenyltransferase: SAM23877_4305.
- 4-Hydroxy-3-polyprenylbenzoate <=> 2-Polyprenylphenol. 2-Polyprenylphenol + CO2 <=> 4-Hydroxy-3-polyprenylbenzoate (R04985, EC 4.1.1.98). Catalysed by 4-hydroxy-3-polyprenylbenzoate decarboxylase: SAM23877_4304; flavin prenyltransferase: SAM23877_4306.
- 2-Methoxy-6-all-trans-polyprenyl-1,4-benzoquinol <=> 5-Methoxy-2-methyl-3-(all-trans-polyprenyl)benzene-1,4-diol. S-Adenosyl-L-methionine + 2-Methoxy-6-all-trans-polyprenyl-1,4-benzoquinol <=> S-Adenosyl-L-homocysteine + 5-Methoxy-2-methyl-3-(all-trans-polyprenyl)benzene-1,4-diol (R09737, EC 2.1.1.201). Catalysed by demethylmenaquinone methyltransferase / 2-methoxy-6-polyprenyl-1,4-benzoquinol methylase: ubiE.
- D-Xylulose <=> D-Xylulose 5-phosphate. ATP + D-Xylulose <=> ADP + D-Xylulose 5-phosphate (R01639, EC 2.7.1.17). Catalysed by xylulokinase: xylB (SAM23877_1256), xylB (SAM23877_2515).
- trans-Cinnamate <=> cis-3-(3-Carboxyethenyl)-3,5-cyclohexadiene-1,2-diol. trans-Cinnamate + Oxygen + NADH + H+ <=> cis-3-(3-Carboxyethenyl)-3,5-cyclohexadiene-1,2-diol + NAD+ (R06783, EC 1.14.12.19). Catalysed by 3-phenylpropionate/trans-cinnamate dioxygenase ferredoxin reductase component: SAM23877_2199, SAM23877_2522; 3-phenylpropionate/trans-cinnamate dioxygenase ferredoxin component: bedB (SAM23877_1994).
- trans-3-Hydroxycinnamate <=> trans-2,3-Dihydroxycinnamate. trans-3-Hydroxycinnamate + Oxygen + NADH + H+ <=> trans-2,3-Dihydroxycinnamate + H2O + NAD+ (R06787, EC 1.14.13.127). Catalysed by 3-(3-hydroxy-phenyl)propionate hydroxylase: SAM23877_5477.
- Tetracycline <=> Chlortetracycline. Tetracycline + FADH2 + Cl- + Oxygen + H+ <=> Chlortetracycline + FAD + 2 H2O (R11478, EC 1.14.19.49). Catalysed by tetracycline 7-halogenase / FADH2 O2-dependent halogenase: prnC (SAM23877_1355).
- (Z)-But-2-ene-1,2,3-tricarboxylate <=> (2S,3R)-3-Hydroxybutane-1,2,3-tricarboxylate. (2S,3R)-3-Hydroxybutane-1,2,3-tricarboxylate <=> (Z)-But-2-ene-1,2,3-tricarboxylate + H2O (R04425, EC 4.2.1.99). Catalysed by aconitate hydratase A / 2-methylisocitrate dehydratase: acnA.
- L-Galactose <=> L-Galactono-1,4-lactone. L-Galactose + NAD+ <=> L-Galactono-1,4-lactone + NADH + H+ (R07675, EC 1.1.1.122). Catalysed by D-threo-aldose 1-dehydrogenase: fdh (SAM23877_7134).
- Oxaloacetate <=> L-Aspartate. L-Aspartate + 2-Oxoglutarate <=> Oxaloacetate + L-Glutamate (R00355, EC 2.6.1.1). Catalysed by aspartate aminotransferase: aspC.
- Pyruvate <=> L-Alanine. L-Alanine + 2-Oxoglutarate <=> Pyruvate + L-Glutamate (R00258, EC 2.6.1.2). Catalysed by alanine-synthesizing transaminase: yfbQ (SAM23877_4797), yfbQ (SAM23877_5960).
- Anthraniloyl-CoA <=> 2-Methylquinolin-4-ol. Anthraniloyl-CoA + 2 Malonyl-CoA <=> 2-Methylquinolin-4-ol + 3 CO2 + 3 CoA (R12049, EC 2.3.1.-). Catalysed by acyl carrier protein: SAM23877_0422, acpP (SAM23877_2460), SAM23877_3929, acpP (SAM23877_6976), SAM23877_7348.
- Indoleglycerol phosphate <=> Indole. Indoleglycerol phosphate <=> Indole + D-Glyceraldehyde 3-phosphate (R02340, EC 4.2.1.20). Catalysed by tryptophan synthase alpha chain: trpA; tryptophan synthase beta chain: trpB.
- Acetate <=> Acetyl-CoA. ATP + Acetate + CoA <=> AMP + Diphosphate + Acetyl-CoA (R00235, EC 6.2.1.1). Catalysed by acetyl-CoA synthetase: acs (SAM23877_4100), SAM23877_5929.
- L-Gulonate <=> L-Gulono-1,4-lactone. L-Gulono-1,4-lactone + H2O <=> L-Gulonate (R02933, EC 3.1.1.17). Catalysed by gluconolactonase: SAM23877_7015.
- 2-Amino-3-carboxymuconate semialdehyde <=> 2-Aminomuconate semialdehyde. 2-Amino-3-carboxymuconate semialdehyde <=> 2-Aminomuconate semialdehyde + CO2 (R04323, EC 4.1.1.45). Catalysed by aminocarboxymuconate-semialdehyde decarboxylase: SAM23877_1096.
- 5,10-Methylenetetrahydrofolate <=> 5-Methyltetrahydrofolate. 5-Methyltetrahydrofolate + NAD+ <=> 5,10-Methylenetetrahydrofolate + NADH + H+ (R07168, EC 1.5.1.54). Catalysed by methylenetetrahydrofolate reductase (NADH): metF (SAM23877_2196).
- 2-Oxo-3-hydroxy-4-phosphobutanoate <=> O-Phospho-4-hydroxy-L-threonine. O-Phospho-4-hydroxy-L-threonine + 2-Oxoglutarate <=> 2-Oxo-3-hydroxy-4-phosphobutanoate + L-Glutamate (R05085, EC 2.6.1.52). Catalysed by phosphoserine aminotransferase: serC.
- Pyridoxine phosphate <=> Pyridoxal phosphate. Pyridoxine phosphate + Oxygen <=> Hydrogen peroxide + Pyridoxal phosphate (R00278, EC 1.4.3.5). Catalysed by pyridoxamine 5'-phosphate oxidase: pdxH (SAM23877_3316), pdxH (SAM23877_3340), SAM23877_5827.
